Fructose and mannose metabolism in Saccharomyces cerevisiae S288C
Subsystem of The Consensus Genome-Scale Metabolic Model of Yeast (hongzhonglu/digital_cell_course), a genome-scale metabolic model of Saccharomyces cerevisiae S288C. It holds 5 reactions and 5 genes.

1. mannose-1-phosphate guanylyltransferase, EC 2.7.7.13
   D-mannose 1-phosphate + GTP + H+ → diphosphate + GDP-alpha-D-mannose  (cytoplasm)
   Genes: PSA1 [YDL055C]

2. phosphomannomutase, EC 5.4.2.8
   D-mannose 1-phosphate ⇌ D-mannose 6-phosphate  (cytoplasm)
   Genes: SEC53 [YFL045C]

3. mannose-6-phosphate isomerase, EC 5.3.1.8
   D-mannose 6-phosphate ⇌ D-fructose 6-phosphate  (cytoplasm)
   Genes: PMI40 [YER003C]
   Note: alternative MetaNetX ID MNXR124423 (PR #220)

4. fructose-1-phosphate kinase
   ATP + D-fructose 1-phosphate → ADP + D-fructose 1,6-bisphosphate + H+  (cytoplasm)

5. D-glyceraldehyde kinase, EC 2.7.1.28
   ATP + D-glyceraldehyde → ADP + glyceraldehyde 3-phosphate + H+  (cytoplasm)
   Genes: DAK1 [YML070W] or DAK2 [YFL053W]
   Note: New rxns from databases curation (PR #304)

Genes: PSA1, PMI40, SEC53, DAK1, DAK2